Metabolic pathways - Mycolicibacterium farcinogenes (part 5 of 9)
KEGG pathway mfg01100
Organism: Mycolicibacterium farcinogenes (Prokaryotes > Bacteria > Actinomycetota > Mycolicibacterium)
The steps and any description are KEGG's general ones. This genome's genes are matched to them by orthology.

## C5 isoprenoid biosynthesis, non-mevalonate pathway (module M00096, partly present)
6) 2-C-Methyl-D-erythritol 2,4-cyclodiphosphate <=> 1-Hydroxy-2-methyl-2-butenyl 4-diphosphate. 2-C-Methyl-D-erythritol 2,4-cyclodiphosphate + 2 Reduced ferredoxin <=> 1-Hydroxy-2-methyl-2-butenyl 4-diphosphate + H2O + 2 Oxidized ferredoxin (R08689, EC 1.17.7.1). Catalysed by (E)-4-hydroxy-3-methylbut-2-enyl-diphosphate synthase: ispG (K6L26_20070). Alternatively: 1-Hydroxy-2-methyl-2-butenyl 4-diphosphate + H2O + Oxidized flavodoxin <=> 2-C-Methyl-D-erythritol 2,4-cyclodiphosphate + Reduced flavodoxin (R10859, EC 1.17.7.3). Catalysed by (E)-4-hydroxy-3-methylbut-2-enyl-diphosphate synthase: ispG.
7) 1-Hydroxy-2-methyl-2-butenyl 4-diphosphate <=> Isopentenyl diphosphate. 1-Hydroxy-2-methyl-2-butenyl 4-diphosphate + 2 Reduced ferredoxin + 2 H+ <=> Isopentenyl diphosphate + 2 Oxidized ferredoxin + H2O (R05884, EC 1.17.7.4). Catalysed by 4-hydroxy-3-methylbut-2-en-1-yl diphosphate reductase: K6L26_09090.
8) Isopentenyl diphosphate <=> Dimethylallyl diphosphate. Reaction R01123. No gene is listed for this step.

## De novo pyrimidine biosynthesis, glutamine (+ PRPP) => UMP (module M00051, partly present)
1) L-Glutamine <=> Carbamoyl phosphate. Reaction R00575 (carB, carA), as in step 2 of module M00978.
2) Carbamoyl phosphate <=> N-Carbamoyl-L-aspartate. Carbamoyl phosphate + L-Aspartate <=> Orthophosphate + N-Carbamoyl-L-aspartate (R01397, EC 2.1.3.2). Catalysed by aspartate carbamoyltransferase catalytic subunit: K6L26_18255.
3) N-Carbamoyl-L-aspartate <=> (S)-Dihydroorotate. (S)-Dihydroorotate + H2O <=> N-Carbamoyl-L-aspartate (R01993, EC 3.5.2.3). Catalysed by dihydroorotase: K6L26_18250.
4) (S)-Dihydroorotate <=> Orotate. (S)-Dihydroorotate + Quinone <=> Orotate + Hydroquinone (R01868, EC 1.3.5.2). Catalysed by dihydroorotate dehydrogenase: K6L26_14070.
5) Orotate + 5-Phospho-alpha-D-ribose 1-diphosphate <=> Orotidine 5'-phosphate. Orotidine 5'-phosphate + Diphosphate <=> Orotate + 5-Phospho-alpha-D-ribose 1-diphosphate (R01870, EC 2.4.2.10). Catalysed by orotate phosphoribosyltransferase: K6L26_02390.
6) Orotidine 5'-phosphate <=> UMP. Orotidine 5'-phosphate <=> UMP + CO2 (R00965, EC 4.1.1.23). Catalysed by orotidine-5'-phosphate decarboxylase: pyrF (K6L26_18230).

## F420 biosynthesis, archaea (module M00378, partly present)
1) 5-Amino-6-(1-D-ribitylamino)uracil <=> 5-Amino-5-(4-hydroxybenzyl)-6-(D-ribitylimino)-5,6-dihydrouracil. 5-Amino-6-(1-D-ribitylamino)uracil + L-Tyrosine + S-Adenosyl-L-methionine <=> 5-Amino-5-(4-hydroxybenzyl)-6-(D-ribitylimino)-5,6-dihydrouracil + Iminoglycine + L-Methionine + 5'-Deoxyadenosine (R12161, EC 2.5.1.147). Catalysed by FO synthase: K6L26_09515.
2) 5-Amino-5-(4-hydroxybenzyl)-6-(D-ribitylimino)-5,6-dihydrouracil <=> 7,8-Didemethyl-8-hydroxy-5-deazariboflavin. 5-Amino-5-(4-hydroxybenzyl)-6-(D-ribitylimino)-5,6-dihydrouracil + S-Adenosyl-L-methionine <=> 7,8-Didemethyl-8-hydroxy-5-deazariboflavin + Ammonia + L-Methionine + 5'-Deoxyadenosine (R12162, EC 4.3.1.32). Catalysed by FO synthase: K6L26_09515.
3) New starting compound: (2S)-2-Phospholactate <=> (2S)-Lactyl-2-diphospho-5'-guanosine. (2S)-2-Phospholactate + GTP <=> (2S)-Lactyl-2-diphospho-5'-guanosine + Diphosphate (R09397, EC 2.7.7.68). Catalysed by 2-phospho-L-lactate/phosphoenolpyruvate guanylyltransferase: cofC (K6L26_20825).
4) (2S)-Lactyl-2-diphospho-5'-guanosine + 7,8-Didemethyl-8-hydroxy-5-deazariboflavin <=> Coenzyme F420-0. 7,8-Didemethyl-8-hydroxy-5-deazariboflavin + (2S)-Lactyl-2-diphospho-5'-guanosine <=> Coenzyme F420-0 + GMP (R09398, EC 2.7.8.28). Catalysed by LPPG:FO 2-phospho-L-lactate transferase: cofD (K6L26_23195).
5) Coenzyme F420-0 <=> Coenzyme F420-1. Coenzyme F420-0 + GTP + L-Glutamate <=> Coenzyme F420-1 + GDP + Orthophosphate (R09399, EC 6.3.2.31). Catalysed by dehydro coenzyme F420 reductase / coenzyme F420-0:L-glutamate ligase / coenzyme F420-1:gamma-L-glutamate ligase: K6L26_23200.
6) Coenzyme F420-1 <=> Coenzyme F420. Coenzyme F420-1 + GTP + L-Glutamate <=> Coenzyme F420 + GDP + Orthophosphate (R09400, EC 6.3.2.34). Catalysed by dehydro coenzyme F420 reductase / coenzyme F420-0:L-glutamate ligase / coenzyme F420-1:gamma-L-glutamate ligase: K6L26_23200.

## Thiamine biosynthesis, prokaryotes, AIR (+ DXP/glycine) => TMP/TPP (module M00895, partly present)
1) Sulfur-carrier protein <=> Adenylyl-[sulfur-carrier protein]. Reaction R07459. No gene is listed for this step.
2) Adenylyl-[sulfur-carrier protein] <=> Thiocarboxy-[sulfur-carrier protein]. Reaction R07461. No gene is listed for this step.
3) New starting compound: Glycine <=> Iminoglycine. Glycine + Oxygen <=> Iminoglycine + Hydrogen peroxide (R07463, EC 1.4.3.19). Catalysed by glycine oxidase: thiO (K6L26_27945).
4) 1-Deoxy-D-xylulose 5-phosphate + Iminoglycine + Thiocarboxy-[sulfur-carrier protein] <=> 2-[(2R,5Z)-2-Carboxy-4-methylthiazol-5(2H)-ylidene]ethyl phosphate. 1-Deoxy-D-xylulose 5-phosphate + Iminoglycine + Thiocarboxy-[sulfur-carrier protein] <=> 2-[(2R,5Z)-2-Carboxy-4-methylthiazol-5(2H)-ylidene]ethyl phosphate + Sulfur-carrier protein + 2 H2O (R10247, EC 2.8.1.10). Catalysed by thiazole synthase: K6L26_27935.
5) 2-[(2R,5Z)-2-Carboxy-4-methylthiazol-5(2H)-ylidene]ethyl phosphate <=> 2-(2-Carboxy-4-methylthiazol-5-yl)ethyl phosphate. Reaction R09977. No gene is listed for this step.
6) New starting compound: Aminoimidazole ribotide <=> 4-Amino-2-methyl-5-(phosphooxymethyl)pyrimidine. Aminoimidazole ribotide + S-Adenosyl-L-methionine <=> 4-Amino-2-methyl-5-(phosphooxymethyl)pyrimidine + 5'-Deoxyadenosine + L-Methionine + Formate + CO (R03472, EC 4.1.99.17). Catalysed by phosphomethylpyrimidine synthase: thiC (K6L26_27485).
7) 4-Amino-2-methyl-5-(phosphooxymethyl)pyrimidine <=> 4-Amino-5-hydroxymethyl-2-methylpyrimidine diphosphate. ATP + 4-Amino-2-methyl-5-(phosphooxymethyl)pyrimidine <=> ADP + 4-Amino-5-hydroxymethyl-2-methylpyrimidine diphosphate (R04509, EC 2.7.4.7). Catalysed by hydroxymethylpyrimidine/phosphomethylpyrimidine kinase: thiD (K6L26_27490).
8) 4-Amino-5-hydroxymethyl-2-methylpyrimidine diphosphate + 2-(2-Carboxy-4-methylthiazol-5-yl)ethyl phosphate <=> Thiamin monophosphate. 4-Amino-5-hydroxymethyl-2-methylpyrimidine diphosphate + 2-(2-Carboxy-4-methylthiazol-5-yl)ethyl phosphate <=> Thiamin monophosphate + Diphosphate + CO2 (R10712, EC 2.5.1.3). Catalysed by thiamine-phosphate pyrophosphorylase: thiE (K6L26_27950).
9) Thiamin monophosphate <=> Thiamin diphosphate. ATP + Thiamin monophosphate <=> ADP + Thiamin diphosphate (R00617, EC 2.7.4.16). Catalysed by thiamine-monophosphate kinase: K6L26_20795.

## Tryptophan biosynthesis, chorismate => tryptophan (module M00023, partly present)
1) Chorismate <=> Anthranilate. Chorismate + Ammonia <=> Anthranilate + Pyruvate + H2O (R00985, EC 4.1.3.27). Catalysed by anthranilate synthase component I: K6L26_17345. Alternatively: Chorismate + L-Glutamine <=> Anthranilate + Pyruvate + L-Glutamate (R00986, EC 4.1.3.27). Catalysed by anthranilate synthase component I: K6L26_17345.
2) Anthranilate <=> N-(5-Phospho-D-ribosyl)anthranilate. Reaction R01073. No gene is listed for this step.
3) N-(5-Phospho-D-ribosyl)anthranilate <=> 1-(2-Carboxyphenylamino)-1-deoxy-D-ribulose 5-phosphate (R03509, EC 5.3.1.24). Catalysed by phosphoribosyl isomerase A: priA.
4) 1-(2-Carboxyphenylamino)-1-deoxy-D-ribulose 5-phosphate <=> Indoleglycerol phosphate. 1-(2-Carboxyphenylamino)-1-deoxy-D-ribulose 5-phosphate <=> Indoleglycerol phosphate + CO2 + H2O (R03508, EC 4.1.1.48). Catalysed by indole-3-glycerol phosphate synthase: trpC (K6L26_17335).
5) Indoleglycerol phosphate <=> L-Tryptophan. L-Serine + Indoleglycerol phosphate <=> L-Tryptophan + D-Glyceraldehyde 3-phosphate + H2O (R02722, EC 4.2.1.20). Catalysed by tryptophan synthase alpha chain: trpA (K6L26_17325); tryptophan synthase beta chain: trpB (K6L26_17330); tryptophan synthase beta chain: K6L26_16915.

## Trehalose biosynthesis, D-glucose-1P => trehalose (module M00565, partly present)
1) D-Glucose 1-phosphate <=> ADP-glucose. Reaction R00948 (glgC), as in step 3 of module M00854.
2) ADP-glucose <=> Amylose. Reaction R02421. No gene is listed for this step.
3) Amylose <=> Starch. Reaction R02110 (glgB, K6L26_21065), as in step 5 of module M00854.
4) Starch <=> Maltodextrin. Starch + n H2O <=> (n+1) Maltodextrin (R11261, EC 3.2.1.68). Catalysed by isoamylase: glgX (K6L26_02445), glgX (K6L26_17510).
5) Maltodextrin <=> 1-alpha-D-[(1->4)-alpha-D-Glucosyl](n-1)-alpha-D-glucopyranoside (R01824, EC 5.4.99.15). Catalysed by (1->4)-alpha-D-glucan 1-alpha-D-glucosylmutase: treY (K6L26_17515).
6) 1-alpha-D-[(1->4)-alpha-D-Glucosyl](n-1)-alpha-D-glucopyranoside <=> alpha,alpha-Trehalose. 1-alpha-D-[(1->4)-alpha-D-Glucosyl](n-1)-alpha-D-glucopyranoside + H2O <=> alpha,alpha-Trehalose + Maltodextrin (R11256, EC 3.2.1.141). Catalysed by maltooligosyltrehalose trehalohydrolase: treZ (K6L26_17520).

## Pyrimidine degradation, uracil => beta-alanine, thymine => 3-aminoisobutanoate (module M00046, partly present)
1) Uracil <=> 5,6-Dihydrouracil. Reaction R00978 or R00977. No gene is listed for this step.
2) 5,6-Dihydrouracil <=> 3-Ureidopropionate. 5,6-Dihydrouracil + H2O <=> 3-Ureidopropionate (R02269, EC 3.5.2.2). Catalysed by dihydropyrimidinase: hydA (K6L26_14595).
3) 3-Ureidopropionate <=> beta-Alanine. 3-Ureidopropionate + H2O <=> beta-Alanine + CO2 + Ammonia (R00905, EC 3.5.1.6). Catalysed by beta-ureidopropionase: K6L26_14585; beta-ureidopropionase / N-carbamoyl-L-amino-acid hydrolase: K6L26_27520.
4) New starting compound: Thymine <=> (R)-5,6-Dihydrothymine. Reaction R01415 or R11026. No gene is listed for this step.
5) (R)-5,6-Dihydrothymine <=> (R)-3-Ureidoisobutyrate. (R)-5,6-Dihydrothymine + H2O <=> (R)-3-Ureidoisobutyrate (R03055, EC 3.5.2.2). Catalysed by dihydropyrimidinase: hydA.
6) (R)-3-Ureidoisobutyrate <=> (R)-3-Amino-2-methylpropanoate. (R)-3-Ureidoisobutyrate + H2O <=> (R)-3-Amino-2-methylpropanoate + CO2 + Ammonia (R04666, EC 3.5.1.6). Catalysed by beta-ureidopropionase: K6L26_14585; beta-ureidopropionase / N-carbamoyl-L-amino-acid hydrolase: K6L26_27520.

## Molybdenum cofactor biosynthesis, GTP => molybdenum cofactor (module M00880, partly present)
1) GTP <=> (8S)-3',8-Cyclo-7,8-dihydroguanosine 5'-triphosphate. GTP + S-Adenosyl-L-methionine + Reduced acceptor <=> (8S)-3',8-Cyclo-7,8-dihydroguanosine 5'-triphosphate + 5'-Deoxyadenosine + L-Methionine + Acceptor (R09394, EC 4.1.99.22). Catalysed by GTP 3',8-cyclase: moaA (K6L26_06790).
2) (8S)-3',8-Cyclo-7,8-dihydroguanosine 5'-triphosphate <=> Precursor Z. (8S)-3',8-Cyclo-7,8-dihydroguanosine 5'-triphosphate + H2O <=> Precursor Z + Diphosphate (R11372, EC 4.6.1.17). Catalysed by cyclic pyranopterin monophosphate synthase: moaC (K6L26_06765).
3) Precursor Z <=> Molybdopterin. Precursor Z + 2 Thiocarboxy-[sulfur-carrier protein] <=> Molybdopterin + 2 Sulfur-carrier protein (R09395, EC 2.8.1.12). Catalysed by molybdopterin synthase catalytic subunit: K6L26_06775.
4) Molybdopterin <=> Adenylated molybdopterin. Reaction R09726. No gene is listed for this step.
5) Adenylated molybdopterin <=> Molybdoenzyme molybdenum cofactor. Adenylated molybdopterin + Molybdate <=> Molybdoenzyme molybdenum cofactor + AMP + H2O (R09735, EC 2.10.1.1). Catalysed by molybdopterin molybdotransferase: K6L26_07935, K6L26_27270.

## Phenylalanine biosynthesis, chorismate => phenylpyruvate => phenylalanine (module M00024, partly present)
1) Chorismate <=> Prephenate (R01715, EC 5.4.99.5). Catalysed by chorismate mutase: K6L26_07600, K6L26_22165.
2) Prephenate <=> Phenylpyruvate. Prephenate <=> Phenylpyruvate + H2O + CO2 (R01373, EC 4.2.1.51). Catalysed by prephenate dehydratase: pheA (K6L26_02780).
3) Phenylpyruvate <=> L-Phenylalanine. L-Phenylalanine + 2-Oxoglutarate <=> Phenylpyruvate + L-Glutamate (R00694, EC 2.6.1.9). Catalysed by histidinol-phosphate aminotransferase: hisC, cobC, K6L26_17410, K6L26_25195.

## Tyrosine biosynthesis, chorismate => HPP => tyrosine (module M00025, partly present)
1) Chorismate <=> Prephenate. Reaction R01715 (K6L26_07600, K6L26_22165), as in step 1 of module M00024.
2) Prephenate <=> 3-(4-Hydroxyphenyl)pyruvate. Prephenate + NAD+ <=> 3-(4-Hydroxyphenyl)pyruvate + CO2 + NADH + H+ (R01728, EC 1.3.1.12). Catalysed by prephenate dehydrogenase: K6L26_03525.
3) 3-(4-Hydroxyphenyl)pyruvate <=> L-Tyrosine. L-Tyrosine + 2-Oxoglutarate <=> 3-(4-Hydroxyphenyl)pyruvate + L-Glutamate (R00734, EC 2.6.1.9). Catalysed by histidinol-phosphate aminotransferase: hisC, cobC, K6L26_17410, K6L26_25195.

## C10-C20 isoprenoid biosynthesis, bacteria (module M00364, partly present)
1) Dimethylallyl diphosphate + Isopentenyl diphosphate <=> Geranyl diphosphate. Dimethylallyl diphosphate + Isopentenyl diphosphate <=> Diphosphate + Geranyl diphosphate (R01658, EC 2.5.1.1). Catalysed by geranylgeranyl diphosphate synthase, type I: K6L26_13570; geranylgeranyl diphosphate synthase, type II: K6L26_21215.
2) Geranyl diphosphate + Isopentenyl diphosphate <=> trans,trans-Farnesyl diphosphate. Geranyl diphosphate + Isopentenyl diphosphate <=> Diphosphate + trans,trans-Farnesyl diphosphate (R02003, EC 2.5.1.10). Catalysed by geranylgeranyl diphosphate synthase, type I: K6L26_13570; geranylgeranyl diphosphate synthase, type II: K6L26_21215.
3) trans,trans-Farnesyl diphosphate + Isopentenyl diphosphate <=> Geranylgeranyl diphosphate. trans,trans-Farnesyl diphosphate + Isopentenyl diphosphate <=> Diphosphate + Geranylgeranyl diphosphate (R02061, EC 2.5.1.29). Catalysed by geranylgeranyl diphosphate synthase, type I: K6L26_13570; geranylgeranyl diphosphate synthase, type II: K6L26_21215.

## ADP-LDmanHep biosynthesis, sedoheptulose-7P => ADP-LDmanHep (module M00064, partly present)
1) Sedoheptulose 7-phosphate <=> D-glycero-beta-D-manno-Heptose 7-phosphate (R05645, EC 5.3.1.28). Catalysed by D-sedoheptulose 7-phosphate isomerase: K6L26_23525.
2) D-glycero-beta-D-manno-Heptose 7-phosphate <=> D-glycero-beta-D-manno-Heptose 1,7-bisphosphate. ATP + D-glycero-beta-D-manno-Heptose 7-phosphate <=> ADP + D-glycero-beta-D-manno-Heptose 1,7-bisphosphate (R05646, EC 2.7.1.167). Catalysed by D-beta-D-heptose 7-phosphate kinase / D-beta-D-heptose 1-phosphate adenosyltransferase: K6L26_23520.
3) D-glycero-beta-D-manno-Heptose 1,7-bisphosphate <=> D-glycero-beta-D-manno-Heptose 1-phosphate. Reaction R05647. No gene is listed for this step.
4) D-glycero-beta-D-manno-Heptose 1-phosphate <=> ADP-D-glycero-beta-D-manno-heptose. ATP + D-glycero-beta-D-manno-Heptose 1-phosphate <=> Diphosphate + ADP-D-glycero-beta-D-manno-heptose (R05644, EC 2.7.7.70). Catalysed by D-beta-D-heptose 7-phosphate kinase / D-beta-D-heptose 1-phosphate adenosyltransferase: K6L26_23520.
5) ADP-D-glycero-beta-D-manno-heptose <=> ADP-L-glycero-beta-D-manno-heptose. Reaction R05176. No gene is listed for this step.

## C1-unit interconversion, prokaryotes (module M00140, partly present)
1) Tetrahydrofolate <=> 5,10-Methylenetetrahydrofolate. 5,10-Methylenetetrahydrofolate + Glycine + H2O <=> Tetrahydrofolate + L-Serine (R00945, EC 2.1.2.1). Catalysed by glycine hydroxymethyltransferase: K6L26_08935.
2) 5,10-Methylenetetrahydrofolate <=> 5,10-Methenyltetrahydrofolate. 5,10-Methylenetetrahydrofolate + NADP+ <=> 5,10-Methenyltetrahydrofolate + NADPH (R01220, EC 1.5.1.5). Catalysed by methylenetetrahydrofolate dehydrogenase (NADP+) / methenyltetrahydrofolate cyclohydrolase: K6L26_24285, K6L26_30915.
3) 5,10-Methenyltetrahydrofolate <=> 10-Formyltetrahydrofolate. 5,10-Methenyltetrahydrofolate + H2O <=> 10-Formyltetrahydrofolate + H+ (R01655, EC 3.5.4.9). Catalysed by methylenetetrahydrofolate dehydrogenase (NADP+) / methenyltetrahydrofolate cyclohydrolase: K6L26_24285, K6L26_30915.
4) 10-Formyltetrahydrofolate <=> Tetrahydrofolate. Reaction R00943. No gene is listed for this step.

## Isoleucine biosynthesis, pyruvate => 2-oxobutanoate (module M00535, partly present)
1) Pyruvate <=> (R)-2-Methylmalate. Reaction R07399. No gene is listed for this step.
2) (R)-2-Methylmalate <=> 2-Methylmaleate. (R)-2-Methylmalate <=> 2-Methylmaleate + H2O (R03896, EC 4.2.1.35). Catalysed by 3-isopropylmalate/(R)-2-methylmalate dehydratase large subunit: leuC, K6L26_29355; 3-isopropylmalate/(R)-2-methylmalate dehydratase small subunit: leuD, K6L26_29360.
3) 2-Methylmaleate <=> D-erythro-3-Methylmalate. 2-Methylmaleate + H2O <=> D-erythro-3-Methylmalate (R03898, EC 4.2.1.35). Catalysed by 3-isopropylmalate/(R)-2-methylmalate dehydratase large subunit: leuC, K6L26_29355; 3-isopropylmalate/(R)-2-methylmalate dehydratase small subunit: leuD, K6L26_29360.
4) D-erythro-3-Methylmalate <=> 2-Oxobutanoate. 2-Oxobutanoate + CO2 + NADH + H+ <=> D-erythro-3-Methylmalate + NAD+ (R00994, EC 1.1.1.85). Catalysed by 3-isopropylmalate dehydrogenase: K6L26_16945, K6L26_20900.

## Galactose degradation, Leloir pathway, galactose => alpha-D-glucose-1P (module M00632, partly present)
1) D-Galactose <=> alpha-D-Galactose (R10619, EC 5.1.3.3). Catalysed by aldose 1-epimerase: K6L26_28295.
2) alpha-D-Galactose <=> alpha-D-Galactose 1-phosphate. ATP + alpha-D-Galactose <=> ADP + alpha-D-Galactose 1-phosphate (R01092, EC 2.7.1.6). Catalysed by galactokinase: K6L26_26215.
3) alpha-D-Galactose 1-phosphate + UDP-glucose <=> UDP-alpha-D-galactose + D-Glucose 1-phosphate. Reaction R00955. No gene is listed for this step.
4) UDP-alpha-D-galactose <=> UDP-glucose. Reaction R00291 (K6L26_04675, K6L26_26870), as in step 1 of module M01004.

## Catechol ortho-cleavage, catechol => 3-oxoadipate (module M00568, partly present)
1) Catechol <=> cis,cis-Muconate. Catechol + Oxygen <=> cis,cis-Muconate (R00817, EC 1.13.11.1). Catalysed by catechol 1,2-dioxygenase: catA (K6L26_22865).
2) cis,cis-Muconate <=> (S)-5-Oxo-2,5-dihydrofuran-2-acetate. Reaction R06989. No gene is listed for this step.
3) (S)-5-Oxo-2,5-dihydrofuran-2-acetate <=> 2-Oxo-2,3-dihydrofuran-5-acetate (R06990, EC 5.3.3.4). Catalysed by muconolactone D-isomerase: catC (K6L26_22860).
4) 2-Oxo-2,3-dihydrofuran-5-acetate <=> 3-Oxoadipate. 2-Oxo-2,3-dihydrofuran-5-acetate + H2O <=> 3-Oxoadipate (R02991, EC 3.1.1.24). Catalysed by 3-oxoadipate enol-lactonase: pcaD (K6L26_22910).

## Guanine ribonucleotide degradation, GMP => Urate (module M00959, partly present)
1) GMP <=> Guanosine. GMP + H2O <=> Guanosine + Orthophosphate (R01227, EC 3.1.3.5). Catalysed by 5'-nucleotidase: K6L26_20540.
2) Guanosine <=> Guanine. Guanosine + Orthophosphate <=> Guanine + alpha-D-Ribose 1-phosphate (R02147, EC 2.4.2.1). Catalysed by purine-nucleoside phosphorylase: K6L26_23775; purine-nucleoside/S-methyl-5'-thioadenosine phosphorylase / adenosine deaminase: pgeF; purine/pyrimidine-nucleoside phosphorylase: K6L26_26430.
3) Guanine <=> Xanthine. Reaction R01676. No gene is listed for this step.
4) Xanthine <=> Urate. Reaction R02103 (K6L26_12955, K6L26_28465, K6L26_12945, K6L26_28460, K6L26_12950, K6L26_28455), as in step 7 of module M00958.

## Thiamine salvage pathway, HMP/HET => TMP (module M00899, partly present)
1) 5-(2-Hydroxyethyl)-4-methylthiazole <=> 4-Methyl-5-(2-phosphooxyethyl)thiazole. Reaction R04448. No gene is listed for this step.
2) New starting compound: 4-Amino-5-hydroxymethyl-2-methylpyrimidine <=> 4-Amino-2-methyl-5-(phosphooxymethyl)pyrimidine. ATP + 4-Amino-5-hydroxymethyl-2-methylpyrimidine <=> ADP + 4-Amino-2-methyl-5-(phosphooxymethyl)pyrimidine (R03471, EC 2.7.1.49). Catalysed by hydroxymethylpyrimidine/phosphomethylpyrimidine kinase: thiD.
3) 4-Amino-2-methyl-5-(phosphooxymethyl)pyrimidine <=> 4-Amino-5-hydroxymethyl-2-methylpyrimidine diphosphate. Reaction R04509 (thiD), as in step 7 of module M00895.
4) 4-Amino-5-hydroxymethyl-2-methylpyrimidine diphosphate + 4-Methyl-5-(2-phosphooxyethyl)thiazole <=> Thiamin monophosphate. 4-Amino-5-hydroxymethyl-2-methylpyrimidine diphosphate + 4-Methyl-5-(2-phosphooxyethyl)thiazole <=> Diphosphate + Thiamin monophosphate (R03223, EC 2.5.1.3). Catalysed by thiamine-phosphate pyrophosphorylase: thiE.

## GABA biosynthesis, eukaryotes, putrescine => GABA (module M00135, partly present)
1) Putrescine <=> N-Acetylputrescine. Reaction R01156. No gene is listed for this step.
2) N-Acetylputrescine <=> N4-Acetylaminobutanal. N-Acetylputrescine + H2O + Oxygen <=> N4-Acetylaminobutanal + Ammonia + Hydrogen peroxide (R04025, EC 1.4.3.4). Catalysed by monoamine oxidase: K6L26_16370, K6L26_22540, K6L26_30410.
3) N4-Acetylaminobutanal <=> 4-Acetamidobutanoate. N4-Acetylaminobutanal + NAD+ + H2O <=> 4-Acetamidobutanoate + NADH + H+ (R05050, EC 1.2.1.3). Catalysed by aldehyde dehydrogenase (NAD+): K6L26_06115, K6L26_09125, K6L26_11230, K6L26_11280, K6L26_18280, K6L26_20225, K6L26_21565, K6L26_27740, K6L26_30030, K6L26_30105.
4) 4-Acetamidobutanoate <=> 4-Aminobutanoate. Reaction R01987. No gene is listed for this step.

## Further reactions
* (25R)-3alpha,7alpha,12alpha-Trihydroxy-5beta-cholestan-26-oyl-CoA <=> (25S)-3alpha,7alpha,12alpha-Trihydroxy-5beta-cholestan-26-oyl-CoA (R08734, EC 5.1.99.4). Catalysed by alpha-methylacyl-CoA racemase: K6L26_06620, K6L26_09255.
* (25R)-3alpha,7alpha-Dihydroxy-5beta-cholestanoyl-CoA <=> (25S)-3alpha,7alpha-Dihydroxy-5beta-cholestanoyl-CoA (R08739, EC 5.1.99.4). Catalysed by alpha-methylacyl-CoA racemase: K6L26_06620, K6L26_09255.
* Obtusifoliol <=> 4alpha-Methyl-5alpha-ergosta-8,14,24(28)-trien-3beta-ol. Obtusifoliol + 3 [Reduced NADPH---hemoprotein reductase] + 3 Oxygen <=> 4alpha-Methyl-5alpha-ergosta-8,14,24(28)-trien-3beta-ol + Formate + 3 [Oxidized NADPH---hemoprotein reductase] + 4 H2O (R05731, EC 1.14.14.154). Catalysed by sterol 14alpha-demethylase: K6L26_06095.
* 3-Hydroxypropionyl-CoA <=> Propenoyl-CoA. 3-Hydroxypropionyl-CoA <=> Propenoyl-CoA + H2O (R03045, EC 4.2.1.17). Catalysed by enoyl-CoA hydratase: K6L26_08780, K6L26_11580, K6L26_17780, K6L26_21115; 3-hydroxyacyl-CoA dehydrogenase / enoyl-CoA hydratase / 3-hydroxybutyryl-CoA epimerase: K6L26_06680.
* Propenoyl-CoA <=> Propanoyl-CoA. Propanoyl-CoA + NADP+ <=> Propenoyl-CoA + NADPH + H+ (R00919, EC 1.3.1.-). Catalysed by acrylyl-CoA reductase (NADPH): K6L26_29500.
* 2-Methylfumaryl-CoA <=> 3-Methylfumaryl-CoA (R09283, EC 5.4.1.3). Catalysed by 2-methylfumaryl-CoA isomerase: K6L26_20530.
* Lanosterol <=> 4,4-Dimethyl-5alpha-cholesta-8,14,24-trien-3beta-ol. Lanosterol + 3 [Reduced NADPH---hemoprotein reductase] + 3 Oxygen <=> 4,4-Dimethyl-5alpha-cholesta-8,14,24-trien-3beta-ol + Formate + 3 [Oxidized NADPH---hemoprotein reductase] + 4 H2O (R05640, EC 1.14.14.154). Catalysed by sterol 14alpha-demethylase: K6L26_06095.
* OPC8-CoA <=> trans-2-Enoyl-OPC8-CoA. OPC8-CoA + FAD <=> trans-2-Enoyl-OPC8-CoA + FADH2 (R07888, EC 1.3.3.6). Catalysed by acyl-CoA oxidase: K6L26_12715.
* 3-Oxo-OPC8-CoA <=> OPC6-CoA. OPC6-CoA + Acetyl-CoA <=> CoA + 3-Oxo-OPC8-CoA (R07891, EC 2.3.1.16). Catalysed by acetyl-CoA acyltransferase: K6L26_05520, K6L26_05605, K6L26_08645, K6L26_09205, K6L26_11030, K6L26_18480, K6L26_19805.
* OPC6-CoA <=> trans-2-Enoyl-OPC6-CoA. OPC6-CoA + FAD <=> trans-2-Enoyl-OPC6-CoA + FADH2 (R07892, EC 1.3.3.6). Catalysed by acyl-CoA oxidase: K6L26_12715.
* 3-Oxo-OPC6-CoA <=> OPC4-CoA. OPC4-CoA + Acetyl-CoA <=> CoA + 3-Oxo-OPC6-CoA (R07895, EC 2.3.1.16). Catalysed by acetyl-CoA acyltransferase: K6L26_05520, K6L26_05605, K6L26_08645, K6L26_09205, K6L26_11030, K6L26_18480, K6L26_19805.
* OPC4-CoA <=> trans-2-Enoyl-OPC4-CoA. OPC4-CoA + FAD <=> trans-2-Enoyl-OPC4-CoA + FADH2 (R07896, EC 1.3.3.6). Catalysed by acyl-CoA oxidase: K6L26_12715.
* 3-Oxo-OPC4-CoA <=> (+)-7-Isojasmonic acid CoA. (+)-7-Isojasmonic acid CoA + Acetyl-CoA <=> CoA + 3-Oxo-OPC4-CoA (R07899, EC 2.3.1.16). Catalysed by acetyl-CoA acyltransferase: K6L26_05520, K6L26_05605, K6L26_08645, K6L26_09205, K6L26_11030, K6L26_18480, K6L26_19805.
* (2S)-Ethylmalonyl-CoA <=> (2R)-Ethylmalonyl-CoA (R09979, EC 5.1.99.1). Catalysed by methylmalonyl-CoA/ethylmalonyl-CoA epimerase: mce.
* 2-Oxoglutarate <=> L-Glutamate. L-Glutamate + NADP+ + H2O <=> 2-Oxoglutarate + Ammonia + NADPH + H+ (R00248, EC 1.4.1.13, 1.4.1.4). Catalysed by glutamate dehydrogenase (NADP+): gdhA (K6L26_08090); glutamate synthase (NADPH) large chain: gltB (K6L26_02610), gltB (K6L26_17305); glutamate synthase (NADPH) small chain: K6L26_02615, K6L26_17300.
* D-Erythrose 4-phosphate + Glycerone phosphate <=> Sedoheptulose 1,7-bisphosphate. Sedoheptulose 1,7-bisphosphate <=> Glycerone phosphate + D-Erythrose 4-phosphate (R01829, EC 4.1.2.13). Catalysed by fructose-bisphosphate aldolase, class I: K6L26_15875; fructose-bisphosphate aldolase, class II: fbaA.
* 5'-Methylthioadenosine <=> S-Methyl-5-thio-D-ribose 1-phosphate. 5'-Methylthioadenosine + Orthophosphate <=> Adenine + S-Methyl-5-thio-D-ribose 1-phosphate (R01402, EC 2.4.2.28). Catalysed by 5'-methylthioadenosine phosphorylase: K6L26_26690; purine-nucleoside/S-methyl-5'-thioadenosine phosphorylase / adenosine deaminase: pgeF.
* Cobalt-sirohydrochlorin <=> Cobalt-factor III. Cobalt-sirohydrochlorin + S-Adenosyl-L-methionine <=> Cobalt-factor III + S-Adenosyl-L-homocysteine (R05808, EC 2.1.1.151). Catalysed by precorrin-2 C20-methyltransferase / precorrin-3B C17-methyltransferase: K6L26_14415.
* Cobalt-precorrin 4 <=> Cobalt-precorrin 5A. Cobalt-precorrin 4 + S-Adenosyl-L-methionine <=> Cobalt-precorrin 5A + S-Adenosyl-L-homocysteine (R05810, EC 2.1.1.271). Catalysed by precorrin-4/cobalt-precorrin-4 C11-methyltransferase: cobM.
* Cobalt-precorrin 6 <=> Cobalt-dihydro-precorrin 6. Cobalt-precorrin 6 + NADH + H+ <=> Cobalt-dihydro-precorrin 6 + NAD+ (R05812, EC 1.3.1.106). Catalysed by precorrin-6A/cobalt-precorrin-6A reductase: K6L26_14400.
* Cobalt-dihydro-precorrin 6 <=> Cobalt-precorrin 7. Cobalt-dihydro-precorrin 6 + S-Adenosyl-L-methionine <=> Cobalt-precorrin 7 + S-Adenosyl-L-homocysteine + CO2 (R07774, EC 2.1.1.196). Catalysed by precorrin-6B C5,15-methyltransferase / cobalt-precorrin-6B C5,C15-methyltransferase: cbiE.
* Cobalt-precorrin 7 <=> Cobalt-precorrin 8. Cobalt-precorrin 7 + S-Adenosyl-L-methionine <=> Cobalt-precorrin 8 + S-Adenosyl-L-homocysteine (R07775, EC 2.1.1.289). Catalysed by precorrin-6B C5,15-methyltransferase / cobalt-precorrin-6B C5,C15-methyltransferase: cbiE.
* Cobalt-precorrin 8 <=> Cobyrinate (R05814, EC 5.4.99.60). Catalysed by precorrin-8X/cobalt-precorrin-8 methylmutase: K6L26_14420.
* Cobyrinate <=> Cob(II)yrinate a,c diamide. Cobyrinate + 2 L-Glutamine + 2 ATP + 2 H2O <=> Cob(II)yrinate a,c diamide + 2 L-Glutamate + 2 ADP + 2 Orthophosphate (R05815, EC 6.3.5.11). Catalysed by cobyrinic acid a,c-diamide synthase: K6L26_19930.
* 5-Methylphenazine-1-carboxylate <=> Pyocyanine. 5-Methylphenazine-1-carboxylate + NADH + Oxygen <=> Pyocyanine + NAD+ + CO2 + H2O (R11346, EC 1.14.13.218). Catalysed by 5-methylphenazine-1-carboxylate 1-monooxygenase: K6L26_14510.
* Dolichyl phosphate D-mannose + [Protein]-L-serine <=> (Man)1 (Ser/Thr)1. Dolichyl phosphate D-mannose + [Protein]-L-serine <=> Dolichyl phosphate + G13027 (R07620, EC 2.4.1.109). Catalysed by dolichyl-phosphate-mannose-protein mannosyltransferase: K6L26_08060.
* 5-Aminopentanoate <=> 5-Oxopentanoate. 5-Aminopentanoate + 2-Oxoglutarate <=> 5-Oxopentanoate + L-Glutamate (R02274, EC 2.6.1.48). Catalysed by 4-aminobutyrate aminotransferase / (S)-3-amino-2-methylpropionate transaminase / 5-aminovalerate transaminase: gabT.
* 5-Oxopentanoate <=> Glutarate. 5-Oxopentanoate + NAD+ + H2O <=> Glutarate + NADH + H+ (R02401, EC 1.2.1.20). Catalysed by succinate-semialdehyde dehydrogenase / glutarate-semialdehyde dehydrogenase: K6L26_02635, K6L26_05860, K6L26_07580, K6L26_24800, K6L26_28920.
* Glutaryl-CoA <=> Crotonoyl-CoA. Glutaryl-CoA + Electron-transferring flavoprotein <=> Crotonoyl-CoA + Reduced electron-transferring flavoprotein + CO2 (R02488, EC 1.3.8.6). Catalysed by glutaryl-CoA dehydrogenase: K6L26_24740.
* L-2-Aminoadipate 6-semialdehyde <=> L-2-Aminoadipate (R13037). Catalysed by L-aminoadipate-semialdehyde dehydrogenase: K6L26_23650.
* D-Glycerate <=> 2-Phospho-D-glycerate. D-Glycerate + ATP <=> 2-Phospho-D-glycerate + ADP (R08572, EC 2.7.1.165). Catalysed by glycerate 2-kinase: K6L26_20275.
* 2-Phosphoglycolate <=> Glycolate. 2-Phosphoglycolate + H2O <=> Glycolate + Orthophosphate (R01334, EC 3.1.3.18). Catalysed by phosphoglycolate phosphatase: K6L26_13205.
* Glycolate + Oxygen <=> Glyoxylate + Hydrogen peroxide (R00475, EC 1.1.3.15). Catalysed by glycolate dehydrogenase FAD-linked subunit: K6L26_09915, K6L26_30075.
* 3-Ketoglutaryl-[acp] methyl ester <=> 3-Hydroxyglutaryl-[acp] methyl ester. 3-Ketoglutaryl-[acp] methyl ester + NADPH + H+ <=> 3-Hydroxyglutaryl-[acp] methyl ester + NADP+ (R10116, EC 1.1.1.100). Catalysed by 3-oxoacyl-[acyl-carrier protein] reductase: K6L26_10950, K6L26_11020, K6L26_12930, fabG, K6L26_22565, K6L26_27720, K6L26_29905.
* 3-Ketopimeloyl-[acp] methyl ester <=> 3-Hydroxypimeloyl-[acp] methyl ester. 3-Ketopimeloyl-[acp] methyl ester + NADPH + H+ <=> 3-Hydroxypimeloyl-[acp] methyl ester + NADP+ (R10120, EC 1.1.1.100). Catalysed by 3-oxoacyl-[acyl-carrier protein] reductase: K6L26_10950, K6L26_11020, K6L26_12930, fabG, K6L26_22565, K6L26_27720, K6L26_29905.
* Uridine <=> alpha-D-Ribose 1-phosphate. Uridine + Orthophosphate <=> Uracil + alpha-D-Ribose 1-phosphate (R01876, EC 2.4.2.2). Catalysed by purine/pyrimidine-nucleoside phosphorylase: K6L26_26430.
* D-Ribulose 1-phosphate <=> Glycerone phosphate. D-Ribulose 1-phosphate <=> Glycerone phosphate + Glycolaldehyde (R12696, EC 4.1.2.17). Catalysed by L-fuculose-phosphate aldolase: K6L26_22670.
* 2-Methoxy-6-all-trans-polyprenyl-1,4-benzoquinol <=> 5-Methoxy-2-methyl-3-(all-trans-polyprenyl)benzene-1,4-diol. S-Adenosyl-L-methionine + 2-Methoxy-6-all-trans-polyprenyl-1,4-benzoquinol <=> S-Adenosyl-L-homocysteine + 5-Methoxy-2-methyl-3-(all-trans-polyprenyl)benzene-1,4-diol (R09737, EC 2.1.1.201). Catalysed by demethylmenaquinone methyltransferase / 2-methoxy-6-polyprenyl-1,4-benzoquinol methylase: K6L26_26500.
* UDP-glucose <=> UDP-glucuronate. UDP-glucose + H2O + 2 NAD+ <=> UDP-glucuronate + 2 NADH + 2 H+ (R00286, EC 1.1.1.22). Catalysed by UDPglucose 6-dehydrogenase: K6L26_23505, K6L26_28485.
* Xylitol <=> D-Xylulose. Xylitol + NAD+ <=> D-Xylulose + NADH + H+ (R01896, EC 1.1.1.14). Catalysed by L-iditol 2-dehydrogenase: K6L26_17985, K6L26_24690.
* D-Xylulose <=> D-Xylulose 5-phosphate. ATP + D-Xylulose <=> ADP + D-Xylulose 5-phosphate (R01639, EC 2.7.1.17). Catalysed by xylulokinase: K6L26_17875.
* 4-Methylbenzyl alcohol <=> p-Tolualdehyde. 4-Methylbenzyl alcohol + NAD+ <=> p-Tolualdehyde + NADH + H+ (R05282, EC 1.1.1.90). Catalysed by aryl-alcohol dehydrogenase: K6L26_22550.
